One subsystem of AGORA 1.03 Mycobacterium avium subsp. avium ATCC 25291, a genome-scale metabolic model of Mycobacterium avium subsp. avium ATCC 25291: 26 reactions and 38 genes.

- Citrate ⇌ Isocitrate in the cytosol. Aconitase (EC 4.2.1.3), encoded by 553481.3.peg.2717.
- cis-Aconitate + H2O ⇌ Isocitrate in the cytosol. aconitase (half-reaction B, Isocitrate hydro-lyase) (EC 4.2.1.3), encoded by g.2261.peg.1923 and g.2261.peg.1923.
- Isocitrate + NADP+ → 2-Oxoglutarate + CO2 + NADPH in the cytosol. Isocitrate Dehydrogenase (NADP), encoded by 553481.3.peg.3708 or 553481.3.peg.3709.
- CO2 + Reduced ferredoxin + Succinyl-CoA ⇌ 2-Oxoglutarate + CoA + Oxidized ferredoxin + H+ in the cytosol. 2-oxoglutarate synthase (rev), encoded by 553481.3.peg.1495 or 553481.3.peg.1496.
- 2-Oxoglutarate + H+ + Thiamine diphosphate → 3-Carboxy-1-hydroxypropyl-ThPP + CO2 in the cytosol. 2-oxoglutarate dehydrogenase, encoded by g.2261.peg.235.
- 3-Carboxy-1-hydroxypropyl-ThPP + lipoamide ⇌ S-Succinyldihydrolipoamide + Thiamine diphosphate in the cytosol. 3-Carboxy-1-hydroxypropyl-ThPP:lipoamide, encoded by g.2261.peg.235.
- Isocitrate → glyoxylate + Succinate in the cytosol. Isocitrate lyase (EC 4.1.3.1), encoded by 553481.3.peg.1517 or 553481.3.peg.2235 or 553481.3.peg.4080.
- FAD + Succinate ⇌ FADH2 + Fumarate in the cytosol. succinate dehydrogenase (EC 1.3.5.1), encoded by g.2261.peg.2511 or g.2261.peg.2143 or ((g.2261.peg.3608 or g.2261.peg.2652) and (g.2261.peg.2702 or g.2261.peg.3016) and unknown gene).
- Fumarate + Menaquinol 8 → Menaquinone 8 + Succinate in the cytosol. fumarate reductase, encoded by (553481.3.peg.3692 and 553481.3.peg.3693 and 553481.3.peg.3694 and 553481.3.peg.3695) or (553481.3.peg.4304 and 553481.3.peg.4305 and 553481.3.peg.4306).
- (S)-malate(2-) + Menaquinone 8 → Menaquinol 8 + Oxaloacetate in the cytosol. Malate dehydrogenase (menaquinone 8 as acceptor), encoded by 553481.3.peg.3105 or 553481.3.peg.3106.
- (S)-malate(2-) + NAD+ ⇌ H+ + NADH + Oxaloacetate in the cytosol. Malate Dehydrogenase (EC 1.1.1.299, 1.1.1.37), encoded by 553481.3.peg.1211.
- ITP(3-) + Oxaloacetate → CO2 + IDP(3-) + Phosphoenolpyruvate in the cytosol. ITP oxaloacetate carboxy lyase adding ITP phosphoenolpyruvate forming, irreversible, encoded by g.2261.peg.1198.
- Citrate + CoA + H+ ⇌ Acetyl-CoA + H2O + Oxaloacetate in the cytosol. Oxaloacetate synthase, reversible, encoded by 553481.3.peg.848 or 553481.3.peg.850.
- Menaquinone 8 + Succinate → Fumarate + Menaquinol 8 in the cytosol. succinate dehydrogenase (irreversible) (menaquinone8), encoded by (553481.3.peg.3692 and 553481.3.peg.3693 and 553481.3.peg.3694 and 553481.3.peg.3695) or (553481.3.peg.4304 and 553481.3.peg.4305 and 553481.3.peg.4306).
- 2-Demethylmenaquinol 8 + Fumarate → 2-Demethylmenaquinone 8 + Succinate in the cytosol. fumarate reductase (EC 1.3.99.1), encoded by (553481.3.peg.3692 and 553481.3.peg.3693 and 553481.3.peg.3694 and 553481.3.peg.3695) or (553481.3.peg.4304 and 553481.3.peg.4305 and 553481.3.peg.4306).
- Ubiquinone-8 + Succinate → Fumarate + Ubiquinol-8 in the cytosol. succinate dehydrogenase (irreversible), encoded by (553481.3.peg.3692 and 553481.3.peg.3693 and 553481.3.peg.3694 and 553481.3.peg.3695) or (553481.3.peg.4304 and 553481.3.peg.4305 and 553481.3.peg.4306).
- Fumarate + Ubiquinol-8 → Ubiquinone-8 + Succinate in the cytosol. fumarate reductase, no gene assigned.
- ATP + CoA + Succinate ⇌ ADP + phosphate + Succinyl-CoA in the cytosol. succinyl-CoA synthetase (ADP-forming) (EC 6.2.1.5), encoded by 553481.3.peg.900 or 553481.3.peg.901.
- dihydrolipoamide + Succinyl-CoA → S-Succinyldihydrolipoamide + CoA in the cytosol. succinyl-CoA:enzyme N6-(dihydrolipoyl)lysine S-succinyltransferase, irreversible, encoded by g.2261.peg.235.
- Fumarate + H2O ⇌ (S)-malate(2-) in the cytosol. Fumarase (EC 4.2.1.2), encoded by 553481.3.peg.1057.
- FAD + (S)-malate(2-) → FADH2 + Oxaloacetate in the cytosol. (S)-Malate:FAD oxidoreductase, irreversible, encoded by g.2261.peg.2858 or g.2261.peg.2777.
- (S)-malate(2-) + Ubiquinone-8 → Oxaloacetate + Ubiquinol-8 in the cytosol. Malate dehydrogenase (ubiquinone 8 as acceptor), encoded by 553481.3.peg.3105 or 553481.3.peg.3106.
- (S)-malate(2-) + NAD+ → CO2 + NADH + pyruvate in the cytosol. malic enzyme (NAD) (EC 1.1.1.38, 1.1.1.39), encoded by g.2261.peg.106.
- Citrate ⇌ cis-Aconitate + H2O in the cytosol. aconitase (half-reaction A, Citrate hydro-lyase) (EC 4.2.1.3), encoded by g.2261.peg.1923 and g.2261.peg.1923.
- Citrate → acetate + Oxaloacetate in the cytosol. Citrate Lyase (EC 4.1.3.6), encoded by g.2261.peg.1335 or g.2261.peg.2004 or g.2261.peg.2185.
- FADH2 + Ubiquinone-8 ⇌ FAD + Ubiquinol-8 in the cytosol. succinate dehyrdogenase, encoded by ((g.2261.peg.2702 or g.2261.peg.3016) and (g.2261.peg.2652 or g.2261.peg.3608)) or g.2261.peg.2511 or g.2261.peg.2143.

Genes: g.2261.peg.235, 553481.3.peg.2717, g.2261.peg.1923, g.2261.peg.1335, g.2261.peg.2004, g.2261.peg.2185, 553481.3.peg.3692, 553481.3.peg.3693, 553481.3.peg.3694, 553481.3.peg.3695, 553481.3.peg.4304, 553481.3.peg.4305, 553481.3.peg.4306, 553481.3.peg.1057, 553481.3.peg.3708, 553481.3.peg.3709, 553481.3.peg.1517, 553481.3.peg.2235, 553481.3.peg.4080, g.2261.peg.2858, g.2261.peg.2777, 553481.3.peg.1211, 553481.3.peg.3105, 553481.3.peg.3106, g.2261.peg.106, g.2261.peg.1198, 553481.3.peg.848, 553481.3.peg.850, 553481.3.peg.1495, 553481.3.peg.1496, g.2261.peg.2511, g.2261.peg.2143, g.2261.peg.3608, g.2261.peg.2652, g.2261.peg.2702, g.2261.peg.3016, 553481.3.peg.900, 553481.3.peg.901

Subsystem: Citric acid cycle